One subsystem of Lactobacillus silagei JCM 19001 strain IWT126 (Tjmoutinho/Lactobacillus), a genome-scale metabolic model of Secundilactobacillus silagei JCM 19001: 4 reactions and 3 genes.
The model file names no subsystems; reactions are grouped by the subsystem or pathway that their identifiers have in BiGG, VMH, KEGG or MetaCyc, so a group may be only a fragment of its pathway.

1. rxn04779, EC 3.5.4.-
   H2O + H+ + Cyromazine <-> NH3 + N-Cyclopropylammeline  (cytosol)
   Genes: 1302250_._4_._peg_._1931

2. rxn04780, EC 3.5.4.-
   H2O + H+ + N-Cyclopropylammeline <-> NH3 + N-Cyclopropylammelide  (cytosol)
   Genes: 1302250_._4_._peg_._1931

3. rxn04781, EC 3.5.4.-
   H2O + H+ + N-Cyclopropylammelide <-> Cyanuric acid + Cyclopropylamine  (cytosol)
   Genes: 1302250_._4_._peg_._1931

4. biuret amidohydrolase, EC 3.5.1.84
   H2O + Biuret <-> NH3 + Allophanate  (cytosol)
   Genes: 1302250_._4_._peg_._1915 or 1302250_._4_._peg_._587

Subsystem: Atrazine degradation